Fatty acid elongation in Lactobacillus amylovorus DSM 20531
Subsystem of Lactobacillus amylovorus DSM 20531 (Tjmoutinho/Lactobacillus), a genome-scale metabolic model of Lactobacillus amylovorus DSM 20531. It holds 6 reactions and 1 gene.
The model file names no subsystems; reactions are grouped by the subsystem or pathway that their identifiers have in BiGG, VMH, KEGG or MetaCyc, so a group may be only a fragment of its pathway.

1. Hexanoyl-CoA:acetyl-CoA C-acyltransferase, EC 2.3.1.16
   Acetyl-CoA + Hexanoyl-CoA <=> CoA + 3-Oxooctanoyl-CoA  (cytosol)
   Genes: 1423723_._12_._peg_._1788

2. Octanoyl-CoA:acetyl-CoA C-acyltransferase, EC 2.3.1.16
   Acetyl-CoA + Octanoyl-CoA <=> CoA + 3-Oxodecanoyl-CoA  (cytosol)
   Genes: 1423723_._12_._peg_._1788

3. myristoyl-CoA:acetylCoA C-myristoyltransferase, EC 2.3.1.155, 2.3.1.16
   Acetyl-CoA + Myristoyl-CoA <=> CoA + 3-Oxopalmitoyl-CoA  (cytosol)
   Genes: 1423723_._12_._peg_._1788

4. Decanoyl-CoA:acetyl-CoA C-acyltransferase, EC 2.3.1.16
   Acetyl-CoA + Decanoyl-CoA <=> CoA + 3-Oxododecanoyl-CoA  (cytosol)
   Genes: 1423723_._12_._peg_._1788

5. butanoyl-CoA:acetyl-CoA C-butanoyltransferase, EC 2.3.1.16, 2.3.1.9
   Acetyl-CoA + Butyryl-CoA <=> CoA + 3-Oxohexanoyl-CoA  (cytosol)
   Genes: 1423723_._12_._peg_._1788 or 1423723_._12_._peg_._1788

6. Lauroyl-CoA:acetyl-CoA C-acyltransferase, EC 2.3.1.16
   Acetyl-CoA + Lauroyl-CoA <=> CoA + 3-Oxotetradecanoyl-CoA  (cytosol)
   Genes: 1423723_._12_._peg_._1788